Oxidative Phosphorylation in an organism or community that the file does not name
Subsystem of SRR9275181.asm1 (Gibbons-Lab/2021_microbiome_course_data), a genome-scale metabolic model of an organism or community that the file does not name. It holds 24 reactions and 32 genes.
The model file names no subsystems; reactions are grouped by the subsystem or pathway that their identifiers have in BiGG, VMH, KEGG or MetaCyc, so a group may be only a fragment of its pathway.

1. ATP synthase (four protons for one ATP) (periplasm) (ATPS4rpp), EC 3.6.3.14
   ADP [cytosol] + 4 H+ [periplasm] + Phosphate [cytosol] <-> ATP [cytosol] + H2O [cytosol] + 3 H+ [cytosol]
   Genes: k141_751_29 or (k141_751_22 and k141_751_25 and k141_751_29)

2. Calcium transport via ABC system (CA2abc), EC 3.6.3.8
   ATP [cytosol] + Calcium [extracellular space] + H2O [cytosol] -> ADP [cytosol] + Calcium [cytosol] + H+ [cytosol] + Phosphate [cytosol]
   Genes: k141_1355_228

3. CYO1b
   2 Ferrocytochrome c C42H53FeN8O6S2 + 0.5 O2 -> 2 Ferricytochrome c C42H52FeN8O6S2 + H2O  (cytosol)

4. Cytochrome oxidase bd (ubiquinol-8: 2 protons) (CYTBD)
   2 H+ [cytosol] + 0.5 O2 [cytosol] + Ubiquinol-8 [cytosol] -> H2O [cytosol] + 2 H+ [extracellular space] + Ubiquinone-8 [cytosol]
   Genes: k141_1243_337

5. Cytochrome oxidase bd (ubiquinol-8: 2 protons) (periplasm) (CYTBDpp)
   2 H+ [cytosol] + 0.5 O2 [cytosol] + Ubiquinol-8 [cytosol] -> H2O [cytosol] + 2 H+ [periplasm] + Ubiquinone-8 [cytosol]
   Genes: k141_1243_337

6. Hydrogenase (ubiquinone-8: 2 protons) (periplasm) (HYD1pp)
   Hydrogen [cytosol] + 2 H+ [cytosol] + Ubiquinone-8 [cytosol] -> 2 H+ [periplasm] + Ubiquinol-8 [cytosol]
   Genes: k141_1444_166

7. D-lactate dehydrogenase (LDH_D2)
   D-Lactate + Ubiquinone-8 -> Pyruvate + Ubiquinol-8  (cytosol)
   Genes: k141_1355_103

8. NADH dehydrogenase (ubiquinone-8 & 3 protons) (periplasm) (NADH16pp), EC 1.6.5.3
   4 H+ [cytosol] + NADH [cytosol] + Ubiquinone-8 [cytosol] -> 3 H+ [periplasm] + NAD+ [cytosol] + Ubiquinol-8 [cytosol]
   Genes: (k141_1243_162 and k141_1444_165 and k141_1444_166 and k141_1444_167 and k141_1444_168 and k141_1444_170 and k141_1444_172) or (k141_1243_162 and k141_1444_165 and k141_1444_166 and k141_1444_167 and k141_1444_168 and k141_1444_170 and k141_1444_172 and k141_1444_174) or (k141_1243_162 and k141_1444_165 and k141_1444_166 and k141_1444_167 and k141_1444_168 and k141_1444_170 and k141_1444_171 and k141_1444_172 and k141_1444_174)

9. NADH dehydrogenase (demethylmenaquinone-8 & 3 protons) (periplasm) (NADH18pp), EC 1.6.5.3
   2-Demethylmenaquinone 8 [cytosol] + 4 H+ [cytosol] + NADH [cytosol] -> 2-Demethylmenaquinol 8 [cytosol] + 3 H+ [periplasm] + NAD+ [cytosol]
   Genes: (k141_1243_162 and k141_1444_165 and k141_1444_166 and k141_1444_167 and k141_1444_168 and k141_1444_170 and k141_1444_172) or (k141_1243_162 and k141_1444_165 and k141_1444_166 and k141_1444_167 and k141_1444_168 and k141_1444_170 and k141_1444_172 and k141_1444_174)

10. NADH dehydrogenase (ubiquinone-8 ) (NADH5)
   H+ + NADH + Ubiquinone-8 -> NAD+ + Ubiquinol-8  (cytosol)
   Genes: k141_1444_174 or k141_751_97 or (k141_1243_162 and k141_1444_166 and k141_1444_167 and k141_1444_168 and k141_1444_170 and k141_1444_172 and k141_1444_173)

11. NADH dehydrogenase (demethylmenaquinone-8 & 0 protons) (NADH9)
   2-Demethylmenaquinone 8 + H+ + NADH -> 2-Demethylmenaquinol 8 + NAD+  (cytosol)
   Genes: k141_751_97 or (k141_1243_162 and k141_1444_165 and k141_1444_166 and k141_1444_167 and k141_1444_168 and k141_1444_170 and k141_1444_172) or (k141_1243_162 and k141_1444_166 and k141_1444_167 and k141_1444_168 and k141_1444_170 and k141_1444_172 and k141_1444_173)

12. NAD transhydrogenase (NADTRHD), EC 1.6.1.1, 1.6.1.2, 1.6.1.3
   NAD+ + NADPH -> NADH + NADP+  (cytosol)
   Genes: k141_1243_115 or k141_840_2

13. Nitrite Reductase (NADH) (NTRIR2x), EC 1.7.1.15, 1.7.1.4
   5 H+ + 3 NADH + Nitrite -> 2 H2O + 3 NAD+ + Ammonium  (cytosol)
   Genes: k141_840_20

14. Polyphosphate kinase (PPK)
   ATP + Phosphate -> ADP + Diphosphate  (cytosol)
   Genes: k141_1401_124

15. Polyphosphate kinase (PPK2)
   ATP + Diphosphate -> ADP + Inorganic triphosphate  (cytosol)
   Genes: k141_1401_124

16. Quinol monooxygenase (Ubiquinol-8) (QMO2)
   2 O2 + Ubiquinol-8 -> 2 H+ + 2 Superoxide anion + Ubiquinone-8  (cytosol)

17. Succinate dehyrdogenase (SUCD4)
   FADH2 + Ubiquinone-8 -> FAD + Ubiquinol-8  (cytosol)
   Genes: k141_1163_54

18. Succinate dehydrogenase (irreversible) (SUCDi)
   Ubiquinone-8 + Succinate -> Fumarate + Ubiquinol-8  (cytosol)
   Genes: k141_376_106

19. NAD(P) transhydrogenase (periplasm) (THD2pp), EC 1.6.1.1
   2 H+ [periplasm] + NADH [cytosol] + NADP+ [cytosol] -> 2 H+ [cytosol] + NAD+ [cytosol] + NADPH [cytosol]
   Genes: k141_840_2

20. Thioredoxin reductase (NADPH) (TRDR), EC 1.6.4.5, 1.8.1.9
   H+ + NADPH + Oxidized thioredoxin -> NADP+ + Reduced thioredoxin  (cytosol)
   Genes: k141_1401_197 or k141_1444_243 or k141_377_142 or k141_377_143 or k141_443_168 or (k141_1401_197 and k141_1444_243) or (k141_1401_197 and k141_377_143)

21. Cytochrome oxidase bd (menaquinol-8: 2 protons) (periplasm) (CYTBD2pp)
   2 H+ [cytosol] + Menaquinol 8 [cytosol] + 0.5 O2 [cytosol] -> H2O [cytosol] + 2 H+ [periplasm] + Menaquinone 8 [cytosol]
   Genes: k141_1243_337 or (k141_1243_336 and k141_1243_337 and k141_443_256 and k141_84_9)

22. NADH dehydrogenase (menaquinone-8 & 0 protons) (NADH10)
   H+ + Menaquinone 8 + NADH -> Menaquinol 8 + NAD+  (cytosol)
   Genes: k141_751_97 or (k141_1243_162 and k141_1444_165 and k141_1444_166 and k141_1444_167 and k141_1444_168 and k141_1444_170 and k141_1444_172) or (k141_1243_162 and k141_1444_166 and k141_1444_167 and k141_1444_168 and k141_1444_170 and k141_1444_172 and k141_1444_173)

23. NADH dehydrogenase (menaquinone-8 & 3 protons) (periplasm) (NADH17pp), EC 1.6.5.3
   4 H+ [cytosol] + Menaquinone 8 [cytosol] + NADH [cytosol] -> 3 H+ [periplasm] + Menaquinol 8 [cytosol] + NAD+ [cytosol]
   Genes: (k141_1243_162 and k141_1444_165 and k141_1444_166 and k141_1444_167 and k141_1444_168 and k141_1444_170 and k141_1444_172) or (k141_1243_162 and k141_1444_165 and k141_1444_166 and k141_1444_167 and k141_1444_168 and k141_1444_170 and k141_1444_172 and k141_1444_174)

24. NADPH Quinone Reductase (Menaquinone-8) (NADPHQR3)
   H+ + Menaquinone 8 + NADPH -> Menaquinol 8 + NADP+  (cytosol)
   Genes: k141_1030_104